Cardiolipin Biosynthesis CL(18:4(6Z,9Z,12Z,15Z)/14:0/20:4(5Z,8Z,11Z,14Z)/16:1(9Z)) (SMP0297072)

Organism: Mus musculus
Category: Metabolite Pathway / Metabolic

Description
Cardiolipin (CL) is an important component of the inner mitochondrial membrane where it constitutes about 20% of the total lipid composition. It is essential for the optimal function of numerous enzymes that are involved in mitochondrial energy metabolism (Wikipedia). Cardiolipin biosynthesis occurs mainly in the mitochondria, but there also exists an alternative synthesis route for CDP-diacylglycerol that takes place in the endoplasmic reticulum. This second route may supplement this pathway. All membrane-localized enzymes are coloured dark green in the image. First, dihydroxyacetone phosphate (or glycerone phosphate) from glycolysis is used by the cytosolic enzyme glycerol-3-phosphate dehydrogenase [NAD(+)] to synthesize sn-glycerol 3-phosphate. Second, the mitochondrial outer membrane enzyme glycerol-3-phosphate acyltransferase esterifies an acyl-group to the sn-1 position of sn-glycerol 3-phosphate to form 1-acyl-sn-glycerol 3-phosphate (lysophosphatidic acid or LPA). Third, the enzyme 1-acyl-sn-glycerol-3-phosphate acyltransferase converts LPA into phosphatidic acid (PA or 1,2-diacyl-sn-glycerol 3-phosphate) by esterifying an acyl-group to the sn-2 position of the glycerol backbone. PA is then transferred to the inner mitochondrial membrane to continue cardiolipin synthesis. Fourth, magnesium-dependent phosphatidate cytidylyltransferase catalyzes the conversion of PA into CDP-diacylglycerol. Fifth, CDP-diacylglycerol--glycerol-3-phosphate 3-phosphatidyltransferase synthesizes phosphatidylglycerophosphate (PGP). Sixth, phosphatidylglycerophosphatase and protein-tyrosine phosphatase dephosphorylates PGP to form phosphatidylglycerol (PG). Last, cardiolipin synthase catalyzes the synthesis of cardiolipin by transferring a phosphatidyl group from a second CDP-diacylglycerol to PG. It requires a divalent metal cation cofactor.

Proteins
Glycerol-3-phosphate dehydrogenase [NAD(+)], cytoplasmic (Gpd1, P13707); Glycerol-3-phosphate dehydrogenase [NAD(+)], cytoplasmic (Gpd1, Q5DTS5); 1-Acyl-sn-glycerol-3-phosphate acyltransferase epsilon (Agpat5, Q9D1E8); 1-acyl-sn-glycerol-3-phosphate acyltransferase epsilon (Agpat5, Q8CGN6); Phosphatidate cytidylyltransferase 2 (Cds2, Q99L43); Phosphatidate cytidylyltransferase 2 (Cds2, Q6NSU1); CDP-diacylglycerol--glycerol-3-phosphate 3-phosphatidyltransferase, mitochondrial (Pgs1, Q8BHF7); CDP-diacylglycerol--glycerol-3-phosphate 3-phosphatidyltransferase, mitochondrial (Pgs1, Q8R4R7); Phosphatidylglycerophosphatase and protein-tyrosine phosphatase 1 (Ptpmt1, Q66GT5); Phosphatidylglycerophosphatase and protein-tyrosine phosphatase 1 (Ptpmt1, Q9D622); Glycerol-3-phosphate acyltransferase; Cardiolipin synthase

Genes in the diagram
Gpam, Crls1

Metabolites
CDP-DG(20:4(5Z,8Z,11Z,14Z)/16:1(9Z)); Coenzyme A; Cytidine monophosphate; Cytidine triphosphate; Dihydroxyacetone phosphate; Glycerol 3-phosphate; Hydrogen Ion; LysoPA(18:4(6Z,9Z,12Z,15Z)/0:0); NAD; NADH; PA(18:4(6Z,9Z,12Z,15Z)/14:0); PG(16:0/16:0); Phosphate; Pyrophosphate; Stearidonoyl-CoA; Tetradecanoyl-CoA ; Water

Reactions among these elements
1. Dihydroxyacetone phosphate + NADH => Glycerol 3-phosphate + NAD; enzyme: Glycerol-3-phosphate dehydrogenase [NAD(+)], cytoplasmic (Gpd1)
2. Stearidonoyl-CoA + Glycerol 3-phosphate => Coenzyme A + LysoPA(18:4(6Z,9Z,12Z,15Z)/0:0); enzyme: Glycerol-3-phosphate acyltransferase (Gpam)

References
PMID 3027100, PMID 3755721, PMID 3015943, PMID 1721057, PMID 16682971, PMID 16141072